One subsystem of Path2Models BMID000000140243, a genome-scale metabolic model of Legionella longbeachae serogroup 1 (strain NSW150): 27 reactions and 44 genes.
The model assigns no subsystems; reactions are grouped by the KEGG pathway of their KEGG reaction, so a group may be only a fragment of its pathway. Arrows are two-way because the pipeline did not curate directions.

reaction | equation | compartment | EC | gene rule | PMID
isocitrate hydro-lyase (cis-aconitate-forming) | H2O + cis-aconitate(3-) <-> isocitrate(3-) | intracellular | 4.2.1.3 | LLO_RS02325 [LLO_0452] or acnA [LLO_1698] | -
citrate hydro-lyase (cis-aconitate-forming) | H2O + cis-aconitate(3-) <-> citrate | intracellular | 4.2.1.3, 4.2.1.4 | LLO_RS02325 [LLO_0452] or acnA [LLO_1698] or MetaCyc_GJAR_474_MONOMER or MetaCyc_GJAR_711_MONOMER or MetaCyc_GJAR_1819_MONOMER or MetaCyc_GJAR_3140_MONOMER | -
acetyl-CoA:oxaloacetate C-acetyltransferase (thioester-hydrolysing) | H2O + acetyl-CoA(4-) + oxaloacetate <-> H(+) + CoA + citrate | intracellular | 2.3.3.1, 2.3.3.3, 4.1.3.7 | gltA [LLO_1803] or LLO_RS15290 [LLO_3025] or MetaCyc_GJAR_1664_MONOMER or MetaCyc_GJAR_1926_MONOMER | -
Acetyl-CoA:acetyl-CoA C-acetyltransferase | CoA + acetoacetyl-CoA(4-) <-> 2 acetyl-CoA(4-) | intracellular | 2.3.1.16, 2.3.1.9 | LLO_RS05515 [LLO_1078] or LLO_RS09270 [LLO_1817] | -
acetyl-CoA:glyoxylate C-acetyltransferase (thioester-hydrolysing, carboxymethyl-forming) | H2O + acetyl-CoA(4-) + glyoxylate <-> H(+) + CoA + (S)-malate | intracellular | 2.3.3.9, 4.1.3.2 | - | -
(S)-malate:NAD+ oxidoreductase | H(+) + NADH(2-) + oxaloacetate <-> NAD(+) + (S)-malate | intracellular | 1.1.1.299, 1.1.1.37, 1.1.1.38 | LLO_RS14435 [LLO_2851] or MetaCyc_GJAR_3065_MONOMER | -
D-Glycerate:NAD+ 2-oxidoreductase | H(+) + NADH(2-) + 3-hydroxypyruvate <-> D-glycerate + NAD(+) | intracellular | 1.1.1.26, 1.1.1.29, 1.1.1.79, 1.1.1.81 | LLO_RS07290 [LLO_1420] | -
D-Glycerate:NADP+ 2-oxidoreductase | H(+) + 3-hydroxypyruvate + NADPH <-> D-glycerate + NADP(+) | intracellular | 1.1.1.79, 1.1.1.81, 1.1.1.92 | LLO_RS07290 [LLO_1420] | -
(R)-3-Hydroxybutanoyl-CoA:NADP+ oxidoreductase | H(+) + acetoacetyl-CoA(4-) + NADPH <-> (R)-3-hydroxybutanoyl-CoA(4-) + NADP(+) | intracellular | 1.1.1.36 | phbB [LLO_0418] or phbB [LLO_0419] or phbB [LLO_p0045] | -
(3R)-3-Hydroxybutanoyl-CoA hydro-lyase | H2O + crotonoyl-CoA(4-) <-> (R)-3-hydroxybutanoyl-CoA(4-) | intracellular | 1.1.1.36, 4.2.1.55 | LLO_RS04580 [LLO_0892] or MetaCyc_GJAR_950_MONOMER | -
glycolate:NADP+ oxidoreductase | H(+) + NADPH + glyoxylate <-> glycolate + NADP(+) | intracellular | 1.1.1.26, 1.1.1.79 | LLO_RS07290 [LLO_1420] or LLO_RS14315 [LLO_2825] | -
Glycolate:oxygen 2-oxidoreductase | hydrogen peroxide + glyoxylate <-> glycolate + dioxygen | intracellular | 1.1.3.-, 1.1.3.15 | LLO_RS14315 [LLO_2825] or LLO_RS07290 [LLO_1420] | -
2-Phosphoglycolate phosphohydrolase | H2O + 2-phosphonatoglycolate(3-) <-> glycolate + phosphate | intracellular | 3.1.3.18 | LLO_RS03055 [LLO_0589] or LLO_RS12025 [LLO_2367] | -
Glycolate:NAD+ oxidoreductase | H(+) + NADH(2-) + glyoxylate <-> glycolate + NAD(+) | intracellular | 1.1.1.26, 1.1.1.29, 1.1.1.79 | LLO_RS07290 [LLO_1420] or LLO_RS14315 [LLO_2825] | -
glycolate:acceptor 2-oxidoreductase | AH2 + glyoxylate <-> glycolate + an oxidized electron acceptor | intracellular | 1.1.99.14 | LLO_RS07290 [LLO_1420] or LLO_RS14315 [LLO_2825] | -
Formate:NAD+ oxidoreductase | formate + NAD(+) <-> NADH(2-) + CO(2) | intracellular | 1.2.1.2 | LLO_RS08520 [LLO_1668] | -
glycine synthase | glycine + (6S)-5,6,7,8-tetrahydrofolate + NAD(+) <-> NADH(2-) + CO(2) + NH4(+) + (6R)-5,10-methylenetetrahydrofolate | intracellular | 1.4.4.2, 1.8.1.4, 2.1.2.10 | gcvH [LLO_3294] or gcvT [LLO_3293] or MetaCyc_GJAR_1882_MONOMER | -
Formate:ferricytochrome-b1 oxidoreductase | H(+) + CO(2) + ferrocytochrome b1 <-> formate + ferricytochrome b1 | intracellular | 1.2.2.1 | MetaCyc_GJAR_1788_MONOMER | -
10-Formyltetrahydrofolate amidohydrolase | H2O + 10-formyltetrahydrofolate(2-) <-> H(+) + formate + (6S)-5,6,7,8-tetrahydrofolate | intracellular | 3.5.1.10 | purU [LLO_3000] or MetaCyc_GJAR_3228_MONOMER | -
N-Formyl-L-glutamate amidohydrolase | formate + L-glutamate <-> N-formyl-L-glutamate(2-) + H2O | intracellular | 3.5.1.68 | - | -
N-Formyl-L-methionine amidohydrolase | H2O + N-formyl-L-methioninate <-> formate + L-methionine zwitterion | intracellular | 3.5.1.31 | MetaCyc_GJAR_671_MONOMER or MetaCyc_GJAR_804_MONOMER | -
5,10-Methylenetetrahydrofolate:glycine hydroxymethyltransferase | (6R)-5,10-methylenetetrahydrofolate + H2O + glycine <-> L-serine + (6S)-5,6,7,8-tetrahydrofolate | intracellular | 2.1.2.1 | glyA [LLO_0824] or LLO_RS08255 [LLO_1614] or gcvT [LLO_3293] or MetaCyc_GJAR_880_MONOMER or MetaCyc_GJAR_1732_MONOMER | -
L-Serine:glyoxylate aminotransferase | L-serine + glyoxylate <-> glycine + 3-hydroxypyruvate | intracellular | 2.6.1.45 | glyA [LLO_0824] or LLO_RS08255 [LLO_1614] | -
L-Glutamate:ammonia ligase (ADP-forming) | H(+) + L-glutamine zwitterion + ADP + phosphate <-> NH4(+) + ATP + L-glutamate | intracellular | 6.3.1.2 | LLO_RS05685 [LLO_1111] or glnA [LLO_1450] or glsA [LLO_3142] or MetaCyc_GJAR_1189_MONOMER or MetaCyc_GJAR_1557_MONOMER | -
L-glutamate:ferredoxin oxidoreductase (transaminating) | 2 H(+) + 2 reduced ferredoxin + 2-oxoglutarate + L-glutamine zwitterion <-> 2 oxidized ferredoxin + 2 L-glutamate | intracellular | 1.4.7.1 | MetaCyc_GJAR_2404_MONOMER | -
hydrogen-peroxide:hydrogen-peroxide oxidoreductase | 2 H2O + dioxygen <-> 2 hydrogen peroxide | intracellular | 1.11.1.21, 1.11.1.6 | LLO_RS06970 [LLO_1355] or MetaCyc_GJAR_1453_MONOMER | -
4-hydroxy-2-oxoglutarate glyoxylate-lyase (pyruvate-forming) | pyruvate + glyoxylate <-> 4-hydroxy-2-oxoglutarate(2-) | intracellular | 4.1.1.3, 4.1.2.14, 4.1.3.16 | LLO_RS14205 [LLO_2803] or MetaCyc_GJAR_2091_MONOMER | -

Genes: LLO_RS02325, acnA, MetaCyc_GJAR_474_MONOMER, MetaCyc_GJAR_711_MONOMER, MetaCyc_GJAR_1819_MONOMER, MetaCyc_GJAR_3140_MONOMER, gltA, LLO_RS15290, MetaCyc_GJAR_1664_MONOMER, MetaCyc_GJAR_1926_MONOMER, LLO_RS14435, MetaCyc_GJAR_3065_MONOMER, LLO_RS05515, LLO_RS09270, LLO_RS05685, glnA, glsA, MetaCyc_GJAR_1189_MONOMER, MetaCyc_GJAR_1557_MONOMER, LLO_RS07290, glyA, LLO_RS08255, gcvT, MetaCyc_GJAR_880_MONOMER, MetaCyc_GJAR_1732_MONOMER, LLO_RS14205, MetaCyc_GJAR_2091_MONOMER, purU, MetaCyc_GJAR_3228_MONOMER, LLO_RS14315, LLO_RS08520, LLO_RS03055, LLO_RS12025, phbB, LLO_RS04580, MetaCyc_GJAR_950_MONOMER, gcvH, MetaCyc_GJAR_1882_MONOMER, LLO_RS06970, MetaCyc_GJAR_1453_MONOMER, MetaCyc_GJAR_1788_MONOMER, MetaCyc_GJAR_671_MONOMER, MetaCyc_GJAR_804_MONOMER, MetaCyc_GJAR_2404_MONOMER

Subsystem: Glyoxylate and dicarboxylate metabolism